One subsystem of SRR9275396.asm1 (Gibbons-Lab/2021_microbiome_course_data), a genome-scale metabolic model of an organism or community that the file does not name: 8 reactions and 8 genes.
The model file names no subsystems; reactions are grouped by the subsystem or pathway that their identifiers have in BiGG, VMH, KEGG or MetaCyc, so a group may be only a fragment of its pathway.

- DAMP + DATP <=> 2 DADP in the cytosol. Adenylate kinase (d form), encoded by k141_60_66.
- ADPglucose + H2O => AMP + D-Glucose 1-phosphate + 2 H+ in the cytosol. ADPglucose diphosphatase (EC 3.6.1.13, 3.6.1.21, 3.6.1.9), encoded by k141_74_51.
- H2O + 3'-Phosphoadenylyl sulfate => Adenosine 5'-phosphosulfate + Phosphate in the cytosol. 3'-Phospho-5'-adenylyl sulfate 3'-phosphohydrolase (EC 3.1.3.7), encoded by k141_46_26.
- CMP + CTP <=> 2 CDP in the cytosol. Adenylate kinase, encoded by k141_60_66.
- CTP + DCMP <=> CDP + DCDP in the cytosol. Adenylate kinase, encoded by k141_60_66.
- DUDP + H2O => DUMP + H+ + Phosphate in the cytosol. Nucleoside-diphosphatase (dUDP) (EC 3.6.1.23), encoded by k141_71_50.
- ATP + DIDP; 2'-deoxyinosine-5'-diphosphate(3-) <=> ADP + DITP(4-) in the cytosol. Nucleoside-diphosphate kinase (ATP dIDP) (EC 2.7.4.6), encoded by k141_103_13 or k141_60_66.
- ATP + H+ + Sulfate => Adenosine 5'-phosphosulfate + Diphosphate in the cytosol. Sulfate adenylyltransferase (EC 2.7.7.4), encoded by k141_46_28 or (k141_46_29 and k141_46_30).

Subsystem: Nucleotides